Galactose metabolism in Bifidobacterium dentium
Subsystem of 1689.18 (emmamglass/Bacterial_Pathogens_GENRE_Database), a genome-scale metabolic model of Bifidobacterium dentium. It holds 17 reactions and 38 genes.
The model file names no subsystems; reactions are grouped by the subsystem or pathway that their identifiers have in BiGG, VMH, KEGG or MetaCyc, so a group may be only a fragment of its pathway.
Identifiers like bde:BDP_0134 are KEGG genes, often of other species, which seem to stand in for this genome's matching genes.

1. Galactosylglycerol Galactohydrolase, EC 3.2.1.22
   Galactosylglycerol + H2O <-> Glycerol + Galactose  (cytosol)
   Genes: bde:BDP_0134 or bde:BDP_2229 or bdn:BBDE_1968 or bde:BDP_0487 or bde:BDP_2102 or bdn:BBDE_0215

2. Manninotriose Galactohydrolase, EC 3.2.1.22
   Manninotriose + H2O <-> Galactose + Melibiose  (cytosol)
   Genes: bde:BDP_0134 or bde:BDP_2229 or bdn:BBDE_1968 or bde:BDP_0487 or bde:BDP_2102 or bdn:BBDE_0215

3. Melibiitol Galactohydrolase, EC 3.2.1.22
   Melibiitol + H2O <-> Sorbitol + Galactose  (cytosol)
   Genes: bde:BDP_0134 or bde:BDP_2229 or bdn:BBDE_1968 or bde:BDP_0487 or bde:BDP_2102 or bdn:BBDE_0215

4. Epimelibiose Galactohydrolase, EC 3.2.1.22
   Epimelibiose + H2O <-> D-Mannose + Galactose  (cytosol)
   Genes: bde:BDP_0134 or bde:BDP_2229 or bdn:BBDE_1968 or bde:BDP_0487 or bde:BDP_2102 or bdn:BBDE_0215

5. 3-O-Alpha-D-Galactosyl-1D-Myo-Inositol Galactohydrolase, EC 3.2.1.22
   Galactinol + H2O <-> L-Inositol + Galactose  (cytosol)
   Genes: bde:BDP_0134 or bde:BDP_2229 or bdn:BBDE_1968 or bde:BDP_0487 or bde:BDP_2102 or bdn:BBDE_0215

6. ATP:D-galactose 1-phosphotransferase, EC 2.7.1.6
   ATP + Galactose <-> D-Galactose 1-phosphate + ADP + H+  (cytosol)
   Genes: bde:BDP_1794

7. UDPglucose:alpha-D-galactose-1-phosphate uridylyltransferase, EC 2.7.7.12
   UDP-glucose + D-Galactose 1-phosphate <-> UDP-galactose + Glucose-1-phosphate  (cytosol)
   Genes: bde:BDP_1795

8. UDP-D-galactopyranose furanomutase, EC 5.4.99.9
   UDP-galactose <-> UDP-D-galacto-1,4-furanose  (cytosol)
   Genes: lacy:A4V08_23345 or bde:BDP_0246

9. 4-epimerase, EC 5.1.3.2
   UDP-glucose <-> UDP-galactose  (cytosol)
   Genes: bde:BDP_0531

10. Melibiose Galactohydrolase, EC 3.2.1.22
   Melibiose + H2O <-> alpha-D-Galactose + ALPHA-D-GLUCOSE  (cytosol)
   Genes: bde:BDP_0134 or bde:BDP_2229 or bdn:BBDE_1968 or bde:BDP_0487 or bde:BDP_2102 or bdn:BBDE_0215

11. R06070, EC 3.2.1.-, 3.2.1.22
   Melitose + H2O <-> Sucrose + alpha-D-Galactose  (cytosol)
   Genes: bde:BDP_0134 or bde:BDP_2229 or bdn:BBDE_1968 or bde:BDP_0487 or bde:BDP_2102 or bdn:BBDE_0215

12. Sucrose Alpha-Glucohydrolase, EC 3.2.1.10, 3.2.1.20, 3.2.1.26
   H2O + Sucrose <-> D-Fructose + ALPHA-D-GLUCOSE  (cytosol)
   Genes: ane:AN27039_2097 or bde:BDP_2200 or bdn:BBDE_2039 or kpj:N559_3834 or gsr:GS3922_12440 or bde:BDP_2221 or gwc:GWCH70_0704 or bde:BDP_1603 or bde:BDP_2202 or cagg:HYG79_14180 or bde:BDP_0624 or bde:BDP_0111 or fjo:Fjoh_4430

13. Stachyose Fructohydrolase, EC 3.2.1.26
   H2O + Stachyose <-> D-Fructose + Manninotriose  (cytosol)
   Genes: bdn:BBDE_2039 or kpj:N559_3834 or bde:BDP_1603

14. Raffinose Fructohydrolase, EC 3.2.1.26
   H2O + Melitose <-> D-Fructose + Melibiose  (cytosol)
   Genes: bdn:BBDE_2039 or kpj:N559_3834 or bde:BDP_1603

15. Lactose galactohydrolase, EC 3.2.1.108
   beta-Lactose + H2O <-> beta D-Galactose + ALPHA-D-GLUCOSE  (cytosol)
   Genes: bdn:BBDE_1563 or bde:BDP_0222 or bcel:BcellWH2_03602 or alus:STSP2_02529 or grc:GI584_08315 or bde:BDP_2211 or tsc:TSC_c19250 or fls:GLV81_10835 or lrs:PX52LOC_03356

16. R03634, EC 3.2.1.22
   Stachyose + H2O <-> Melitose + alpha-D-Galactose  (cytosol)
   Genes: bde:BDP_0134 or bde:BDP_2229 or bdn:BBDE_1968 or bde:BDP_0487 or bde:BDP_2102 or bdn:BBDE_0215

17. Galactan Galactohydrolase, EC 3.2.1.145, 3.2.1.23
   H2O -> beta D-Galactose  (cytosol)
   Genes: bde:BDP_1908 or bdn:BBDE_1563 or bde:BDP_0222 or bde:BDP_1683 or bcel:BcellWH2_03602 or arh:AHiyo8_44430 or alus:STSP2_02529 or grc:GI584_08315 or bde:BDP_2211 or tsc:TSC_c19250 or fls:GLV81_10835 or bdn:BBDE_0630 or lrs:PX52LOC_03356 or bde:BDP_2145

Genes: bde:BDP_0134, bde:BDP_2229, bdn:BBDE_1968, bde:BDP_0487, bde:BDP_2102, bdn:BBDE_0215, bde:BDP_1908, bdn:BBDE_1563, bde:BDP_0222, bde:BDP_1683, bcel:BcellWH2_03602, arh:AHiyo8_44430, alus:STSP2_02529, grc:GI584_08315, bde:BDP_2211, tsc:TSC_c19250, fls:GLV81_10835, bdn:BBDE_0630, lrs:PX52LOC_03356, bde:BDP_2145, ane:AN27039_2097, bde:BDP_2200, bdn:BBDE_2039, kpj:N559_3834, gsr:GS3922_12440, bde:BDP_2221, gwc:GWCH70_0704, bde:BDP_1603, bde:BDP_2202, cagg:HYG79_14180, bde:BDP_0624, bde:BDP_0111, fjo:Fjoh_4430, lacy:A4V08_23345, bde:BDP_0246, bde:BDP_1794, bde:BDP_1795, bde:BDP_0531